# Riboflavin metabolism - Chlamydia trachomatis C/TW-3
KEGG pathway ctct00740
Organism: Chlamydia trachomatis C/TW-3 (Prokaryotes > Bacteria > Chlamydiota > Chlamydia)
The steps and any description are KEGG's general ones. This genome's genes are matched to them by orthology.
Class: Metabolism > Metabolism of cofactors and vitamins

## Riboflavin biosynthesis, plants and bacteria, GTP => riboflavin/FMN/FAD (module M00125, partly present)
1) GTP => 2,5-Diamino-6-(5-phospho-D-ribosylamino)pyrimidin-4(3H)-one. GTP + 4 H2O <=> Formate + 2,5-Diamino-6-(5-phospho-D-ribosylamino)pyrimidin-4(3H)-one + 2 Orthophosphate (R00425, EC 3.5.4.25). Catalysed by 3,4-dihydroxy 2-butanone 4-phosphate synthase / GTP cyclohydrolase II: CTW3_04070.
2) 2,5-Diamino-6-(5-phospho-D-ribosylamino)pyrimidin-4(3H)-one => 5-Amino-6-(5'-phosphoribosylamino)uracil. 2,5-Diamino-6-(5-phospho-D-ribosylamino)pyrimidin-4(3H)-one + H2O <=> 5-Amino-6-(5'-phosphoribosylamino)uracil + Ammonia (R03459, EC 3.5.4.26). Catalysed by diaminohydroxyphosphoribosylaminopyrimidine deaminase / 5-amino-6-(5-phosphoribosylamino)uracil reductase: CTW3_04065.
3) 5-Amino-6-(5'-phosphoribosylamino)uracil => 5-Amino-6-(5'-phospho-D-ribitylamino)uracil. 5-Amino-6-(5'-phospho-D-ribitylamino)uracil + NADP+ <=> 5-Amino-6-(5'-phosphoribosylamino)uracil + NADPH + H+ (R03458, EC 1.1.1.193). Catalysed by diaminohydroxyphosphoribosylaminopyrimidine deaminase / 5-amino-6-(5-phosphoribosylamino)uracil reductase: CTW3_04065.
4) 5-Amino-6-(5'-phospho-D-ribitylamino)uracil => 5-Amino-6-(1-D-ribitylamino)uracil. Reaction R07280. No gene is listed for this step.
5) New starting compound: D-Ribulose 5-phosphate => L-3,4-Dihydroxybutan-2-one 4-phosphate. D-Ribulose 5-phosphate <=> L-3,4-Dihydroxybutan-2-one 4-phosphate + Formate (R07281, EC 4.1.99.12). Catalysed by 3,4-dihydroxy 2-butanone 4-phosphate synthase / GTP cyclohydrolase II: CTW3_04070.
6) 5-Amino-6-(1-D-ribitylamino)uracil + L-3,4-Dihydroxybutan-2-one 4-phosphate => 6,7-Dimethyl-8-(D-ribityl)lumazine. 5-Amino-6-(1-D-ribitylamino)uracil + L-3,4-Dihydroxybutan-2-one 4-phosphate <=> 6,7-Dimethyl-8-(D-ribityl)lumazine + 2 H2O + Orthophosphate (R04457, EC 2.5.1.78). Catalysed by 6,7-dimethyl-8-ribityllumazine synthase: CTW3_04075.
7) 6,7-Dimethyl-8-(D-ribityl)lumazine => Riboflavin. 2 6,7-Dimethyl-8-(D-ribityl)lumazine <=> Riboflavin + 5-Amino-6-(1-D-ribitylamino)uracil (R00066, EC 2.5.1.9). Catalysed by riboflavin synthase: CTW3_02215.
8) Riboflavin => FMN. ATP + Riboflavin <=> ADP + FMN (R00549, EC 2.7.1.26). Catalysed by riboflavin kinase / FMN adenylyltransferase: CTW3_00500.
9) FMN => FAD. ATP + FMN <=> Diphosphate + FAD (R00161, EC 2.7.7.2). Catalysed by riboflavin kinase / FMN adenylyltransferase: CTW3_00500.

## Further reactions
  Dimethylallyl phosphate + Reduced FMN => Prenylated FMNH2. Dimethylallyl phosphate + Reduced FMN <=> Prenylated FMNH2 + Orthophosphate (R11225, EC 2.5.1.129). Catalysed by flavin prenyltransferase: CTW3_01185.

## Compounds on the reference map, across all species
FAD; GTP; FMN; D-Ribulose 5-phosphate; Dimethylallyl diphosphate; Riboflavin; Ribitol; Reduced riboflavin; 5-Amino-6-(5'-phosphoribosylamino)uracil; 2,5-Diamino-6-(5-phospho-D-ribosylamino)pyrimidin-4(3H)-one; FADH2; Prenol; Lumichrome; Reduced FMN; Dimethylbenzimidazole; 6,7-Dimethyl-8-(D-ribityl)lumazine; 5-Amino-6-(5'-phospho-D-ribitylamino)uracil; 5-Amino-6-(1-D-ribitylamino)uracil; 7-Hydroxy-6-methyl-8-ribityllumazine; L-3,4-Dihydroxybutan-2-one 4-phosphate; 2-Amino-5-formylamino-6-(5-phospho-D-ribosylamino)pyrimidin-4(3H)-one; 2,5-Diamino-6-(5-phospho-D-ribitylamino)pyrimidin-4(3H)-one; Dimethylallyl phosphate; Prenylated FMNH2

## Related pathways
  Pentose phosphate pathway; Purine metabolism; Porphyrin metabolism; Terpenoid backbone biosynthesis
